One subsystem of 1496.5992.PATRIC.KEGGprot.bhi (csbl/cdifficile_diet_interactions), a genome-scale metabolic model of an organism or community that the file does not name: 8 reactions and 17 genes.
The model file names no subsystems; reactions are grouped by the subsystem or pathway that their identifiers have in BiGG, VMH, KEGG or MetaCyc, so a group may be only a fragment of its pathway.
The model names genes by KEGG entries, such as fnu:FN1424. These are probably homologs, not this organism's own genes.

1. Butanoyl-CoA:oxygen 2-oxidoreductase, EC 1.3.3.6, 1.3.8.1, 1.3.99.-
   FAD + Butyryl-CoA <-> FADH2 + Crotonyl-CoA  (cytosol)
   Genes: fnu:FN1424 or cdf:CD630_10540 or nth:Nther_1881 or ctc:CTC_01387 or acac:EYQ97_00785 or psyt:DSAG12_01122

2. Probable Enoyl-Coa Hydratase/Isomerase, EC 4.2.1.-, 4.2.1.17, 4.2.1.55
   Crotonyl-CoA + H2O <-> (S)-3-Hydroxybutyryl-CoA  (cytosol)
   Genes: cdc:CD196_0934 or pdc:CDIF630_00919

3. primary_alcohol:NAD+ oxidoreductase, EC 1.1.1.1, 1.1.1.71
   1-Alcohol + NAD <-> NADH + H+ + RCHO  (cytosol)
   Genes: phy:AJ81_06075 or pdc:CDIF630_03291 or toc:Toce_0214 or pdc:CDIF630_03250 or cdf:CD630_03340

4. Aldehyde:NAD+ oxidoreductase, EC 1.2.1.3, 1.2.1.5
   RCHO + H2O + NAD <-> Fatty acid + NADH + 2 H+  (cytosol)
   Genes: cdf:CD630_22060

5. Acetyl-Coa C-Acyltransferase, Putative / 3-Ketoacyl-Coa Thiolase, Putative, EC 2.3.1.9
   2 Acetyl-CoA <-> CoA + Acetoacetyl-CoA  (cytosol)
   Genes: cdf:CD630_29700 or cdf:CD630_10590 or cdc:CD196_2517

6. Lauroyl-CoA:(acceptor) 2,3-oxidoreductase, EC 1.3.3.6, 1.3.99.-, 1.3.99.13
   (2E)-Dodecenoyl-CoA + FADH2 -> Lauroyl-CoA + FAD  (cytosol)
   Genes: psyt:DSAG12_01122

7. Octanoyl-CoA:oxygen 2-oxidoreductase, EC 1.3.3.6, 1.3.99.-, 1.3.99.13
   (2E)-Octenoyl-CoA + FADH2 -> Octanoyl-CoA + FAD  (cytosol)
   Genes: psyt:DSAG12_01122

8. Decanoyl-CoA:(acceptor) 2,3-oxidoreductase, EC 1.3.3.6, 1.3.99.-, 1.3.99.13
   (2E)-Decenoyl-CoA + FADH2 -> Decanoyl-CoA + FAD  (cytosol)
   Genes: psyt:DSAG12_01122

Genes: cdc:CD196_0934, pdc:CDIF630_00919, cdf:CD630_22060, fnu:FN1424, cdf:CD630_10540, nth:Nther_1881, ctc:CTC_01387, acac:EYQ97_00785, psyt:DSAG12_01122, phy:AJ81_06075, pdc:CDIF630_03291, toc:Toce_0214, pdc:CDIF630_03250, cdf:CD630_03340, cdf:CD630_29700, cdf:CD630_10590, cdc:CD196_2517

Subsystem: Fatty Acid Degradation